Pathway: Oxidative phosphorylation - Saccharolobus islandicus Y.G.57.14
KEGG pathway siy00190
Organism: Saccharolobus islandicus Y.G.57.14 (Prokaryotes > Archaea > Thermoproteota > Saccharolobus)
Projected from a reference pathway through KEGG orthologs, so not all of it need apply to this organism.
Class: Metabolism > Energy metabolism

## Reactions
- Succinate + Quinone => Fumarate + Hydroquinone. Quinone + Succinate <=> Hydroquinone + Fumarate (R02164, EC 1.3.5.1). Catalysed by succinate dehydrogenase flavoprotein subunit: YG5714_0159; succinate dehydrogenase iron-sulfur subunit: YG5714_0160; succinate dehydrogenase cytochrome b subunit: YG5714_0161; succinate dehydrogenase subunit D: YG5714_0162.
- Ubiquinone + NADH + H+ => Ubiquinol + NAD+. Ubiquinone + NADH + H+ + 4 H+ <=> Ubiquinol + NAD+ + 4 H+ (R11945, EC 7.1.1.2). Catalysed by NADH-quinone oxidoreductase subunit A: YG5714_1896; NADH-quinone oxidoreductase subunit B: YG5714_1476; NADH-quinone oxidoreductase subunit C: YG5714_1895; NADH-quinone oxidoreductase subunit D: YG5714_1894; NADH-quinone oxidoreductase subunit H: YG5714_1893; NADH-quinone oxidoreductase subunit I: YG5714_1892; NADH-quinone oxidoreductase subunit J: YG5714_1891; NADH-quinone oxidoreductase subunit K: YG5714_1890; NADH-quinone oxidoreductase subunit N: YG5714_1888; NADH-quinone oxidoreductase subunit L/M: YG5714_1889.

## Other genes on the map
- YG5714_2351: FAD-dependent pyridine nucleotide-disulphide oxidoreductase [K03885; EC 1.6.5.9]
- YG5714_1201: FAD-dependent pyridine nucleotide-disulphide oxidoreductase [K03885; EC 1.6.5.9]
- YG5714_1484: protoheme IX farnesyltransferase [K02257; EC 2.5.1.141]
- YG5714_2529: cytochrome c oxidase subunit II [K02826; EC 7.1.1.5]
- YG5714_2832: quinol oxidase (SoxABC), cytochrome b subunit, C-terminal part (SoxC) [K24007]
- YG5714_2831: Cytochrome b/b6 domain protein [K24008]
- YG5714_2830: cytochrome c oxidase subunit I [K24009; EC 7.1.1.4]
- YG5714_2829: cytochrome c oxidase subunit II [K24010; EC 7.1.1.4]
- YG5714_2525: Cytochrome-c oxidase [K24011; EC 7.1.1.4]
- YG5714_1570: ATP synthase, A subunit [K02117; EC 7.1.2.2, 7.2.2.1]
- YG5714_1569: ATP synthase, B subunit [K02118]
- YG5714_1568: V-type ATPase, D subunit [K02120]
- YG5714_1571: H+transporting two-sector ATPase E subunit [K02121]
- YG5714_1572: Vacuolar H+transporting two-sector ATPase F subunit [K02122]
- YG5714_1573: V-type ATPase 116 kDa subunit [K02123]
- YG5714_1566: H+transporting two-sector ATPase C subunit [K02124]
- YG5714_0872: plasma-membrane proton-efflux P-type ATPase [K01535; EC 7.1.2.1]
- YG5714_0187: Inorganic diphosphatase [K01507; EC 3.6.1.1]

## Modules complete in this genome
- Succinate dehydrogenase, prokaryotes (M00149)
